MIT1002_MajorityRule_SEED_model (C-CoMP-STC/GEM-mit1002): Aminobenzoate degradation
Organism: Alteromonas macleodii
6 reactions and 7 genes.
The model file names no subsystems; reactions are grouped by the subsystem or pathway that their identifiers have in BiGG, VMH, KEGG or MetaCyc, so a group may be only a fragment of its pathway.

reaction | equation | compartment | EC | gene rule | PMID
rxn03869_c0: Acylamide aminohydrolase | H2O + Benzamide => NH3 + Benzoate | cytosol_0 | 3.5.1.4 | MIT1002_03954 | -
rxn07544_c0: rxn07544 | o-Hydroxylaminobenzoate <=> 3-Hydroxyanthranilate | cytosol_0 | 5.4.99.- | MIT1002_02529 | -
rxn02166_c0: 4-Nitrophenyl phosphate phosphohydrolase | H2O + 4-Nitrophenyl phosphate => Phosphate + PNP | cytosol_0 | 3.1.3.1, 3.1.3.2, 3.1.3.41 | MIT1002_03051 or MIT1002_00601 or MIT1002_02422 | -
rxn00921_c0: 4 hydroxybenzoate carboxy lyase phenol forming | H+ + 4-Hydroxybenzoate => CO2 + Phenol | cytosol_0 | 4.1.1.61 | MIT1002_00167 | -
rxn07627_c0: rxn07627 | NADPH + O2 + H+ + Thiobenzamide => H2O + NADP + Thiobenzamide S-oxide | cytosol_0 | 1.14.13.- | MIT1002_02804 | -
rxn07628_c0: rxn07628 | NADPH + O2 + H+ + Thiobenzamide S-oxide => H2O + NADP + Thiobenzamide S,S-dioxide | cytosol_0 | 1.14.13.- | MIT1002_02804 | -